One subsystem of model (SysBioChalmers/EnzymeConstrained_humanModels), a genome-scale metabolic model of Homo sapiens: 396 reactions and 67 genes (part 1 of 3).

1. Transport into the Mitochondria (Carnitine)
   ocosatetraenoylcarnitine [cytosol] ⇌ ocosatetraenoylcarnitine [mitochondria]
   Genes: SLC25A20

2. Aldehyde Dehydrogenase (Pristanal, NAD)
   H2O + NAD+ + 2(S)-pristanal → 2 H+ + NADH + pristanic acid  (cytosol)
   Genes: ALDH3A2
   Evidence: PMID 11591435, 8528251

3. Fatty-Acid- Coenzyme A Ligase, EC 6.2.1.3
   ATP + CoA + pristanic acid → AMP + PPi + Pristanoyl Coenzyme A  (cytosol)
   Genes: SLC27A2
   Evidence: PMID 11591435

4. Transport into the Mitochondria (Carnitine)
   eicosanoylcarnitine [cytosol] ⇌ eicosanoylcarnitine [mitochondria]
   Genes: SLC25A20

5. C160 Transport into the Mitochondria
   L-palmitoylcarnitine [cytosol] ⇌ L-palmitoylcarnitine [mitochondria]
   Genes: SLC25A20
   Evidence: PMID 14598172

6. C161 Transport into the Mitochondria, EC 2.3.1.21
   palmitoleoyl-carnitine [cytosol] ⇌ palmitoleoyl-carnitine [mitochondria]
   Genes: SLC25A20

7. C180 Transport into the Mitochondria
   stearoylcarnitine [cytosol] ⇌ stearoylcarnitine [mitochondria]
   Genes: SLC25A20
   Evidence: PMID 14598172

8. Transport of Octadecenoyl Coenzyme A into Mitochondrial Matrix, EC 2.3.1.21
   L-carnitine + oleoyl-CoA ⇌ CoA + octadecenoylcarnitine(5)  (cytosol)
   Genes: CPT1A or CPT1C or CPT1B
   Evidence: PMID 1988962

9. C181 Transport into the Mitochondria, EC 2.3.1.21
   octadecenoylcarnitine(5) [cytosol] ⇌ octadecenoylcarnitine(5) [mitochondria]
   Genes: SLC25A20
   Evidence: PMID 14598172

10. Transport of Octadecenoyl Coenzyme A into Mitochondrial Matrix, EC 2.3.1.21
   CoA + octadecenoylcarnitine(5) ⇌ L-carnitine + oleoyl-CoA  (mitochondria)
   Genes: CPT2
   Evidence: PMID 1528846, 1988962

11. C161 Transport into the Mitochondria, EC 2.3.1.21
   CoA + hexadecenoylcarnitine(9) ⇌ (2E)-hexadecenoyl-CoA + L-carnitine  (mitochondria)
   Genes: CPT2

12. Beta Oxidation Fatty Acid, EC 4.2.1.74
   (2E)-hexadecenoyl-CoA + 4 CoA + 3 FAD + 4 H2O + 4 NAD+ → 4 acetyl-CoA + 3 FADH2 + 4 H+ + 4 NADH + octanoyl-CoA  (mitochondria)
   Genes: ACADM or ACADS

13. Acetyl Coenzyme A C-Acyltransferase, EC 2.3.1.16
   CoA + 3-Oxo-Cis-8-Tetradecenoyl Coenzyme A ⇌ acetyl-CoA + Cis-6-Dodecenoyl Coenzyme A  (mitochondria)
   Genes: HADHA or HADHB or ACAA2
   Evidence: PMID 10407780, 7775433

14. Acyl Coenzyme A Oxidase, EC 1.3.3.6
   O2 + Cis-6-Dodecenoyl Coenzyme A → H2O2 + trans,cis-lauro-2,6-dienoyl-CoA  (mitochondria)
   Genes: ACOX1
   Evidence: PMID 11356164, 7775433

15. Beta Oxidation of Med/Long Chain Fatty Acid, EC 1.3.99.3
   3 CoA + 3 FAD + 3 H2O + 3 NAD+ + octanoyl-CoA → 4 acetyl-CoA + 3 FADH2 + 3 H+ + 3 NADH  (mitochondria)
   Genes: ACADM or ACADS
   Evidence: PMID 2565344, 3035565

16. Trans-Oct-2-Enoyl Coenzyme A Reductase, EC 1.3.1.38
   NADP+ + octanoyl-CoA ⇌ (2E)-octenoyl-CoA + H+ + NADPH  (mitochondria)
   Genes: PECR or MECR
   Evidence: PMID 12654921

17. Acyl-CoA Oxidase, EC 1.3.3.6
   octanoyl-CoA + ubiquinone → (2E)-octenoyl-CoA + ubiquinol  (mitochondria)
   Genes: ACOX3 or ACOX1
   Evidence: PMID 17603022, 1774065, 3597357, 6240978, 7876265

18. Fatty Acid Beta Oxidation (C8->C6), Mitochondrial
   CoA + FAD + H2O + NAD+ + octanoyl-CoA → acetyl-CoA + FADH2 + H+ + hexanoyl-CoA + NADH  (mitochondria)
   Genes: ACADM or ECHS1 or HADH or ACAA2
   Evidence: PMID 20195903, 20490924

19. Trans-Hex-2-Enoyl Coenzyme A Reductase, EC 1.3.1.38
   (2E)-hexenoyl-CoA + H+ + NADPH ⇌ hexanoyl-CoA + NADP+  (mitochondria)
   Genes: PECR or MECR
   Evidence: PMID 12654921

20. Acyl-CoA Oxidase, EC 1.3.3.6
   hexanoyl-CoA + ubiquinone → (2E)-hexenoyl-CoA + ubiquinol  (mitochondria)
   Genes: ACOX3 or ACOX1
   Evidence: PMID 17603022, 1774065, 3597357, 6240978, 7876265

21. Fatty Acid Beta Oxidation (C6:1->C4:0), Mitochondrial
   (2E)-hexenoyl-CoA + CoA + H2O + NAD+ → acetyl-CoA + butyryl-CoA + H+ + NADH  (mitochondria)
   Genes: ECHS1 or HADH or ACAA2
   Evidence: PMID 20195903, 20490924

22. Fatty Acid Beta Oxidation (C4->C2), Mitochondrial
   butyryl-CoA + CoA + FAD + H2O + NAD+ → 2 acetyl-CoA + FADH2 + H+ + NADH  (mitochondria)
   Genes: ACADS or ECHS1 or HADH or ACAA2
   Evidence: PMID 20195903, 20490924

23. Fatty Acid Beta Oxidation (C6->C4), Mitochondrial
   CoA + FAD + H2O + hexanoyl-CoA + NAD+ → acetyl-CoA + butyryl-CoA + FADH2 + H+ + NADH  (mitochondria)
   Genes: ACADM or ECHS1 or HADH or ACAA2
   Evidence: PMID 20195903, 20490924

24. Trans-Hexadec-2-Enoyl Coenzyme A Reductase, EC 1.3.1.38
   NADP+ + palmitoyl-CoA ⇌ (2E)-hexadecenoyl-CoA + H+ + NADPH  (mitochondria)
   Genes: PECR or MECR
   Evidence: PMID 12654921

25. Carnitine Transferase, EC 2.6.1.1
   (9E)-octadecenoylcarnitine + CoA ⇌ (2E)-octadecenoyl-CoA + L-carnitine  (mitochondria)
   Genes: CPT2

26. Beta Oxidation Fatty Acid, EC 4.2.1.74
   (2E)-octadecenoyl-CoA + 5 CoA + 4 FAD + 5 H2O + 5 NAD+ → 5 acetyl-CoA + 4 FADH2 + 5 H+ + 5 NADH + octanoyl-CoA  (mitochondria)
   Genes: ACADM or ACADS

27. Carnitine Transferase
   CoA + Alpha-Linolenyl Carnitine ⇌ L-carnitine + linolenoyl-CoA  (mitochondria)
   Genes: CPT2

28. R Group Transport into the Mitochondria, EC 1.7.14.1
   CoA + R Total 2 Carnitine ⇌ L-carnitine + R Total 2 Coenzyme A  (mitochondria)
   Genes: CPT2
   Evidence: PMID 11274214, 1528846, 1988962

29. R Group Transport into the Mitochondria, EC 5.1.3.1
   CoA + R Total 3 Carnitine ⇌ L-carnitine + R Total 3 Coenzyme A  (mitochondria)
   Genes: CPT2
   Evidence: PMID 11274214, 1528846, 1988962

30. R Group Transport into the Mitochondria
   CoA + R Total Carnitine ⇌ L-carnitine + R Total Coenzyme A  (mitochondria)
   Genes: CPT2
   Evidence: PMID 11274214, 1528846, 1988962

31. Carnitine Transferase
   CoA + (9Z,12Z,15Z,18Z,21Z)-tetracosapentaenoylcarnitine ⇌ L-carnitine + (9Z,12Z,15Z,18Z,21Z)-tetracosapentaenoyl-CoA  (mitochondria)
   Genes: CPT2

32. Carnitine Transferase
   CoA + (6Z,9Z,12Z,15Z,18Z)-tetracosapentaenoylcarnitine ⇌ L-carnitine + (6Z,9Z,12Z,15Z,18Z)-tetracosapentaenoyl-CoA  (mitochondria)
   Genes: CPT2

33. Carnitine Transferase, EC 3.6.1.15
   CoA + (9Z,12Z,15Z,18Z)-tetracosatetraenoylcarnitine ⇌ L-carnitine + (9Z,12Z,15Z,18Z)-tetracosatetraenoyl-CoA  (mitochondria)
   Genes: CPT2

34. Carnitine Transferase
   CoA + tetradecenoylcarnitine(5) ⇌ L-carnitine + myristoyl-CoA  (mitochondria)
   Genes: CPT2

35. Transport of 11-Octadecenoyl Carnitine into the Mitochondrial Matrix
   CoA + 11-Octadecenoyl Carnitine ⇌ L-carnitine + 11-Octadecenoyl Coenzyme A  (mitochondria)
   Genes: CPT2

36. Beta Oxidation Fatty Acid, EC 4.2.1.74
   5 CoA + 4 FAD + 5 H2O + 5 NAD+ + 11-Octadecenoyl Coenzyme A → 5 acetyl-CoA + 4 FADH2 + 5 H+ + 5 NADH + octanoyl-CoA  (mitochondria)
   Genes: ACADM or ACADS

37. Fatty Acid Beta Oxidation (C18:1->C16:1), Mitochondrial
   CoA + FAD + H2O + NAD+ + 11-Octadecenoyl Coenzyme A → acetyl-CoA + FADH2 + H+ + NADH + palmitoleoyl-CoA  (mitochondria)
   Genes: ACADVL or HADHA or HADHB
   Evidence: PMID 20195903, 20490924

38. Beta Oxidation Fatty Acid, EC 4.2.1.74
   4 CoA + 3 FAD + 4 H2O + 4 NAD+ + palmitoleoyl-CoA → 4 acetyl-CoA + 3 FADH2 + 4 H+ + 4 NADH + octanoyl-CoA  (mitochondria)
   Genes: ACADM or ACADS

39. Fatty Acid Beta Oxidation (C16:1->C14:1), Mitochondrial
   CoA + FAD + H2O + NAD+ + palmitoleoyl-CoA → acetyl-CoA + FADH2 + H+ + NADH + 7-Tetradecenoyl Coenzyme A  (mitochondria)
   Genes: ACADVL or HADHA or HADHB
   Evidence: PMID 20195903, 20490924

40. Fatty Acid Beta Oxidation (C14:1->C12:1), Mitochondrial
   CoA + FAD + H2O + NAD+ + 7-Tetradecenoyl Coenzyme A → acetyl-CoA + FADH2 + H+ + NADH + 5-Dodecenoyl Coenzyme A  (mitochondria)
   Genes: ACADVL or HADHA or HADHB
   Evidence: PMID 20195903, 20490924

41. Fatty Acid Beta Oxidation (C12:1->C10:1), Mitochondrial
   CoA + FAD + H2O + NAD+ + 5-Dodecenoyl Coenzyme A → acetyl-CoA + FADH2 + H+ + NADH + trans-3-decenoyl-CoA  (mitochondria)
   Genes: ACADM or ECHS1 or HADH or ACAA2
   Evidence: PMID 20195903, 20490924

42. Fatty Acid Beta Oxidation (C14:1->C14:1Oh), Mitochondrial
   FAD + H2O + 7-Tetradecenoyl Coenzyme A → FADH2 + 3-Hydroxy Tetradecenoyl-7 Coenzyme A  (mitochondria)
   Genes: ACADVL or HADHA
   Evidence: PMID 21281499

43. Transport of 3-Hydroxytetradecenoyl Coenzyme A from Mitochondria into Cytosol
   3-Hydroxy Tetradecenoyl-7 Coenzyme A [mitochondria] ⇌ 3-Hydroxy Tetradecenoyl-7 Coenzyme A [cytosol]
   Genes: DBI
   Evidence: PMID 20511713, 11859412, 16908521, 8001684

44. Production of 3-Hydroxytetradecenoyl Carnitine
   L-carnitine + 3-Hydroxy Tetradecenoyl-7 Coenzyme A ⇌ CoA + 3-Hydroxy Tetradecenoyl-7-Carnitine  (cytosol)
   Genes: CPT1A or CPT1C or CPT1B
   Evidence: PMID 21281499

45. Production of 3-Hydroxyhexadecenoylcoa
   FAD + H2O + palmitoleoyl-CoA → FADH2 + 3-Hydroxyhexadecenoyl Coenzyme A  (mitochondria)
   Genes: ACADVL or HADHA
   Evidence: PMID 9510849

46. Transport of 3-Hydroxyhexadecenoylcoa from Mitochondria into the Cytosol
   3-Hydroxyhexadecenoyl Coenzyme A [mitochondria] ⇌ 3-Hydroxyhexadecenoyl Coenzyme A [cytosol]
   Genes: DBI
   Evidence: PMID 20511713, 11859412, 16908521, 8001684

47. Production of 3-Hydroxyhexadecenoylcarnitine
   L-carnitine + 3-Hydroxyhexadecenoyl Coenzyme A ⇌ CoA + 3-Hydroxyhexadecenoylcarnitine  (cytosol)
   Genes: CPT1A or CPT1C or CPT1B

48. Beta Oxidation of Long Chain Fatty Acid, EC 1.3.99.3
   6 CoA + 6 FAD + 6 H2O + myristoyl-CoA + 6 NAD+ → 7 acetyl-CoA + 6 FADH2 + 6 H+ + 6 NADH  (mitochondria)
   Genes: ACADM or ACADS
   Evidence: PMID 2565344

49. Trans-Tetradec-2-Enoyl Coenzyme A Reductase, EC 1.3.1.38
   myristoyl-CoA + NADP+ ⇌ (2E)-tetradecenoyl-CoA + H+ + NADPH  (mitochondria)
   Genes: PECR or MECR
   Evidence: PMID 12654921

50. Acyl-CoA Oxidase, EC 1.3.3.6
   myristoyl-CoA + ubiquinone → (2E)-tetradecenoyl-CoA + ubiquinol  (mitochondria)
   Genes: ACOX3 or ACOX1
   Evidence: PMID 17603022, 1774065, 3597357, 6240978, 7876265

51. Fatty Acid Beta Oxidation (C14->C12), Mitochondrial
   CoA + FAD + H2O + myristoyl-CoA + NAD+ → acetyl-CoA + FADH2 + H+ + lauroyl-CoA + NADH  (mitochondria)
   Genes: ACADVL or HADHA or HADHB
   Evidence: PMID 20195903, 20490924

52. Trans-Dodec-2-Enoyl Coenzyme A Reductase, EC 1.3.1.38
   lauroyl-CoA + NADP+ ⇌ (2E)-dodecenoyl-CoA + H+ + NADPH  (mitochondria)
   Genes: PECR or MECR
   Evidence: PMID 12654921

53. Acyl-CoA Oxidase, EC 1.3.3.6
   lauroyl-CoA + ubiquinone → (2E)-dodecenoyl-CoA + ubiquinol  (mitochondria)
   Genes: ACOX3 or ACOX1
   Evidence: PMID 17603022, 1774065, 3597357, 6240978, 7876265

54. Fatty Acid Beta Oxidation (C12->C10), Mitochondrial
   CoA + FAD + H2O + lauroyl-CoA + NAD+ → acetyl-CoA + decanoyl-CoA + FADH2 + H+ + NADH  (mitochondria)
   Genes: ACADM or ECHS1 or HADH or ACAA2
   Evidence: PMID 20195903, 20490924

55. Trans-Dec-2-Enoyl Coenzyme A Reductase, EC 1.3.1.38
   decanoyl-CoA + NADP+ ⇌ (2E)-decenoyl-CoA + H+ + NADPH  (mitochondria)
   Genes: PECR or MECR
   Evidence: PMID 12654921

56. Fatty Acid Beta Oxidation (C10:1->C8), Mitochondrial
   (2E)-decenoyl-CoA + CoA + H2O + NAD+ → acetyl-CoA + H+ + NADH + octanoyl-CoA  (mitochondria)
   Genes: ECHS1 or HADH or ACAA2
   Evidence: PMID 20195903, 20490924

57. Acyl-CoA Oxidase, EC 1.3.3.6
   decanoyl-CoA + ubiquinone → (2E)-decenoyl-CoA + ubiquinol  (mitochondria)
   Genes: ACOX3 or ACOX1
   Evidence: PMID 17603022, 1774065, 3597357, 6240978, 7876265

58. Fatty Acid Beta Oxidation (C10->Ohc10), Mitochondrial
   decanoyl-CoA + FAD + H2O → (S)-hydroxydecanoyl-CoA + FADH2  (mitochondria)
   Genes: ACADM or ECHS1
   Evidence: PMID 1730577, 1912723, 7318031

59. Transport of (S)-3-Hydroxydecanoyl Coenzyme A from Mitochondria into the Cytosol
   (S)-hydroxydecanoyl-CoA [mitochondria] ⇌ (S)-hydroxydecanoyl-CoA [cytosol]
   Genes: DBI
   Evidence: PMID 20511713, 11859412, 16908521, 8001684

60. Production of 3-Ohdecanoylcarnitinec
   L-carnitine + (S)-hydroxydecanoyl-CoA ⇌ CoA + 3-Hydroxydecanoylcarnitine  (cytosol)
   Genes: CPT1A or CPT1C or CPT1B

61. Fatty Acid Beta Oxidation (C10->C8), Mitochondrial
   CoA + decanoyl-CoA + FAD + H2O + NAD+ → acetyl-CoA + FADH2 + H+ + NADH + octanoyl-CoA  (mitochondria)
   Genes: ACADM or ECHS1 or HADH or ACAA2
   Evidence: PMID 20195903, 20490924

62. Fatty Acid Beta Oxidation (C12->Ohc12), Mitochondrial
   FAD + H2O + lauroyl-CoA → (S)-3-hydroxydodecanoyl-CoA + FADH2  (mitochondria)
   Genes: ACADM or ECHS1
   Evidence: PMID 1730577

63. Transport of (S)-3-Hydroxydodecanoyl Coenzyme A from Mitochondria into the Cytosol
   (S)-3-hydroxydodecanoyl-CoA [mitochondria] ⇌ (S)-3-hydroxydodecanoyl-CoA [cytosol]
   Genes: DBI
   Evidence: PMID 20511713, 11859412, 16908521, 8001684

64. Production of 3-Ohdodecanoylcarnitinec
   L-carnitine + (S)-3-hydroxydodecanoyl-CoA ⇌ CoA + 3-Hydroxydodecanoylcarnitine  (cytosol)
   Genes: CPT1A or CPT1C or CPT1B

65. Fatty Acid Beta Oxidation (C14->C14Oh), Mitochondrial
   FAD + H2O + myristoyl-CoA → (S)-3-hydroxytetradecanoyl-CoA + FADH2  (mitochondria)
   Genes: ACADVL or HADHA
   Evidence: PMID 11427448

66. Transport of (S)-3-Hydroxytetradecanoyl Coenzyme A from Mitochondria into the Cytosol
   (S)-3-hydroxytetradecanoyl-CoA [mitochondria] ⇌ (S)-3-hydroxytetradecanoyl-CoA [cytosol]
   Genes: DBI
   Evidence: PMID 20511713, 11859412, 16908521, 8001684

67. Production of 3-Hydroxytetradecanoylcarnitine
   L-carnitine + (S)-3-hydroxytetradecanoyl-CoA ⇌ CoA + 3-Hydroxy-Tetradecanoyl Carnitine  (cytosol)
   Genes: CPT1A or CPT1C or CPT1B

68. Beta Oxidation of Fatty Acid, EC 4.2.1.74
   5 CoA + 2 FAD + 5 H2O + linolenoyl-CoA + 5 NAD+ → 5 acetyl-CoA + 2 FADH2 + 5 H+ + 5 NADH + octanoyl-CoA  (mitochondria)
   Genes: ACADM or ACADS

69. Fatty Acid Beta Oxidation (C18:3->C16:3), Mitochondrial
   CoA + FAD + H2O + linolenoyl-CoA + NAD+ → acetyl-CoA + FADH2 + H+ + NADH + 7,10,13-Hexadecatrienoyl Coenzyme A  (mitochondria)
   Genes: ACADVL or HADHA or HADHB
   Evidence: PMID 20195903, 20490924

70. Fatty Acid Beta Oxidation (C16:3->C14:3), Mitochondrial
   CoA + FAD + H2O + NAD+ + 7,10,13-Hexadecatrienoyl Coenzyme A → acetyl-CoA + FADH2 + H+ + NADH + 5,8,11-Tetradecatrienoyl Coenzyme A  (mitochondria)
   Genes: ACADVL or HADHA or HADHB
   Evidence: PMID 20195903, 20490924

71. Fatty Acid Beta Oxidation (C14:3->C12:3), Mitochondrial
   CoA + FAD + H2O + NAD+ + 5,8,11-Tetradecatrienoyl Coenzyme A → acetyl-CoA + FADH2 + H+ + NADH + 3,6,9-Dodecatrienoyl Coenzyme A  (mitochondria)
   Genes: ACADVL or HADHA or HADHB
   Evidence: PMID 20195903, 20490924

72. Isomerization (C12:3), Mitochondrial
   3,6,9-Dodecatrienoyl Coenzyme A → 2,6,9-Dodecatrienoyl Coenzyme A  (mitochondria)
   Genes: ECI1

73. Fatty Acid Beta Oxidation (C12:3->C10:2), Mitochondrial
   CoA + H2O + NAD+ + 2,6,9-Dodecatrienoyl Coenzyme A → acetyl-CoA + H+ + NADH + 4,7-Decadienoyl Coenzyme A  (mitochondria)
   Genes: ECHS1 or HADH or ACAA2
   Evidence: PMID 20195903, 20490924

74. Fatty Acid Beta Oxidation (C10:2->C10:3), Mitochondrial
   FAD + 4,7-Decadienoyl Coenzyme A → FADH2 + 2,4,7-Decatrienoyl Coenzyme A  (mitochondria)
   Genes: ACADM
   Evidence: PMID 15337167

75. Fatty Acid Beta Oxidation (C10:3->C10:2), Mitochondrial
   H+ + NADPH + 2,4,7-Decatrienoyl Coenzyme A → NADP+ + 3,7-Decadienoyl Coenzyme A  (mitochondria)
   Genes: DECR1
   Evidence: PMID 7818482

76. Isomerization (C10:2), Mitochondrial
   3,7-Decadienoyl Coenzyme A → 2,7-Decadienoyl Coenzyme A  (mitochondria)
   Genes: ECI1

77. Fatty Acid Beta Oxidation (C10:2->C8:1), Mitochondrial
   CoA + H2O + NAD+ + 2,7-Decadienoyl Coenzyme A → acetyl-CoA + H+ + NADH + 5-Octenoyl Coenzyme A  (mitochondria)
   Genes: ECHS1 or HADH or ACAA2
   Evidence: PMID 20195903, 20490924

78. Fatty Acid Beta Oxidation (C8:1->C6:1), Mitochondrial
   CoA + FAD + H2O + NAD+ + 5-Octenoyl Coenzyme A → acetyl-CoA + FADH2 + H+ + NADH + 3-Hexenoyl Coenzyme A  (mitochondria)
   Genes: ACADM or ECHS1 or HADH or ACAA2
   Evidence: PMID 20195903, 20490924

79. Isomerization (C6:1), Mitochondrial
   3-Hexenoyl Coenzyme A → (2E)-hexenoyl-CoA  (mitochondria)
   Genes: ECI1

80. Hydrolysis of 7, 10, 13-Hexadecatrienoylcoa to 7, 10, 13-Hexadecatrienoic Acid, EC 3.1.2.2
   H2O + 7,10,13-Hexadecatrienoyl Coenzyme A → CoA + H+ + (Z,Z,Z)-7,10,13-Hexadecatrienoic Acid  (mitochondria)
   Genes: ACOT7 or ACOT8 or ACOT13 or ACOT2
   Evidence: PMID 11755680

81. Beta Oxidation Fatty Acid, EC 4.2.1.74
   5 CoA + 4 FAD + 5 H2O + 5 NAD+ + oleoyl-CoA → 5 acetyl-CoA + 4 FADH2 + 5 H+ + 5 NADH + octanoyl-CoA  (mitochondria)
   Genes: ACADM or ACADS

82. Arachidonic Acid Transport into the Mitochondria
   arachidonyl-carnitine [cytosol] ⇌ arachidonyl-carnitine [mitochondria]
   Genes: SLC25A20
   Evidence: PMID 14598172

83. Transport into the Mitochondria (Carnitine)
   (7Z,10Z,13Z,16Z,19Z)-docosapentaenoylcarnitine [cytosol] ⇌ (7Z,10Z,13Z,16Z,19Z)-docosapentaenoylcarnitine [mitochondria]
   Genes: SLC25A20

84. Transport into the Mitochondria (Carnitine), EC 3.5.4.12
   (4Z,7Z,10Z,13Z,16Z)-docosapentaenoylcarnitine [cytosol] ⇌ (4Z,7Z,10Z,13Z,16Z)-docosapentaenoylcarnitine [mitochondria]
   Genes: SLC25A20

85. Transport into the Mitochondria (Carnitine)
   eicosatrienoylcarnitine [cytosol] ⇌ eicosatrienoylcarnitine [mitochondria]
   Genes: SLC25A20

86. Transport of 8Z,11Z,14Z,17Z-Eicosatetraenoylcarnitine, Mitochondrial
   (8Z,11Z,14Z,17Z)-eicosatetraenoylcarnitine [cytosol] ⇌ (8Z,11Z,14Z,17Z)-eicosatetraenoylcarnitine [mitochondria]
   Genes: SLC25A20

87. Fatty-Acid- Coenzyme A Ligase, EC 6.2.1.3
   ATP + CoA + elaidate ⇌ (2E)-octadecenoyl-CoA + AMP + PPi  (cytosol)
   Genes: ACSL1
   Evidence: PMID 15292367

88. Carnitine O-Palmitoyltransferase, EC 2.3.1.21
   (2E)-octadecenoyl-CoA + L-carnitine ⇌ (9E)-octadecenoylcarnitine + CoA  (cytosol)
   Genes: CPT1A or CPT1C or CPT1B

89. Transport of (9E)-Octadecenoylcarnitine, Mitochondrial, EC 2.3.1.21
   (9E)-octadecenoylcarnitine [cytosol] ⇌ (9E)-octadecenoylcarnitine [mitochondria]
   Genes: SLC25A20

90. Fatty-Acid- Coenzyme A Ligase, EC 6.2.1.3
   ATP + CoA + Phytanate ⇌ AMP + phytanoyl-CoA + PPi  (cytosol)
   Genes: SLC27A2

91. Fatty-Acid- Coenzyme A Ligase (Butanoate), Mitochondrial, EC 6.2.1.2
   ATP + CoA + butyrate → AMP + butyryl-CoA + PPi  (mitochondria)
   Genes: ACSM1
   Evidence: PMID 11470804, 3297476

92. Fatty Acid Omega-Hydroxylase, EC 6.2.1.2
   NADPH + O2 + palmitate → 16-hydroxyhexadecanoic acid + H2O + NADP+  (cytosol)
   Genes: CYP4A11
   Evidence: PMID 11996015, 7679927, 8274222

93. Fatty Acid Omega Oxidation (W-Ohc16->C16Dc)
   16-hydroxyhexadecanoic acid + H2O + 2 NAD+ → 2 H+ + 2 NADH + Hexadecanediocacid  (cytosol)
   Genes: ALDH3A2 or ADH5
   Evidence: PMID 15060085

94. Transport of Hexadecanedioc Acid by Diffusion
   Hexadecanediocacid [cytosol] ⇌ Hexadecanediocacid [endoplasmic reticulum]
   Evidence: PMID 10331655, 11478366

95. Fatty Acid Activation (C16Dc), Endoplasmatic Reticulum
   ATP + CoA + Hexadecanediocacid → AMP + PPi + Hexadecanedioyl Coenzyme A  (endoplasmic reticulum)
   Genes: ACSL5
   Evidence: PMID 15060085

96. Transport of Hexadecanedioyl Coa
   Hexadecanedioyl Coenzyme A [endoplasmic reticulum] ⇌ Hexadecanedioyl Coenzyme A [cytosol]
   Genes: DBI
   Evidence: PMID 20511713, 11859412, 16908521, 8001684

97. Production of Hexadecanedioylcarnitine
   L-carnitine + Hexadecanedioyl Coenzyme A ⇌ CoA + Hexadecanedioic Acid Mono-L-Carnitine Ester  (cytosol)
   Genes: CPT1A or CPT1C or CPT1B
   Evidence: PMID 20173117

98. Transport of Hexadecanedioyl Coa
   Hexadecanedioyl Coenzyme A [endoplasmic reticulum] → Hexadecanedioyl Coenzyme A [peroxisome]
   Genes: DBI
   Evidence: PMID 20511713, 11859412, 16908521, 8001684

99. Fatty Acid Beta Oxidation (C16Dc->C14Dc), Peroxisomal
   CoA + H2O + NAD+ + O2 + Hexadecanedioyl Coenzyme A → acetyl-CoA + H+ + H2O2 + NADH + Tetradecanedioyl Coenzyme A  (peroxisome)
   Genes: ACAA1 or EHHADH or HSD17B4 or ACOX1
   Evidence: PMID 15060085, 9827430

100. Fatty Acid Beta Oxidation (C14Dc->C12Dc), Peroxisomal
   CoA + H2O + NAD+ + O2 + Tetradecanedioyl Coenzyme A → acetyl-CoA + H+ + H2O2 + NADH + Dodecanedioyl Coenzyme A  (peroxisome)
   Genes: ACAA1 or EHHADH or HSD17B4 or ACOX1
   Evidence: PMID 15060085, 9827430, 12651823

101. Thioesterification of Dodecanedioyl Coenzyme A for Release into Cytosol
   H2O + Dodecanedioyl Coenzyme A → CoA + H+ + Dodecanedioic Acid  (peroxisome)
   Genes: ACOT8
   Evidence: PMID 15007068, 18538142

102. Fatty Acid Beta Oxidation (C12Dc->C10Dc), Peroxisomal
   CoA + H2O + NAD+ + O2 + Dodecanedioyl Coenzyme A → acetyl-CoA + H+ + H2O2 + NADH + Sebacoyl Coenzyme A  (peroxisome)
   Genes: ACAA1 or EHHADH or HSD17B4 or ACOX1
   Evidence: PMID 15060085, 9827430

103. Acetyl Coenzyme A C-Acyltransferase, EC 2.3.1.16
   3-oxo-all-cis-6,9,12,15,18-tetracosapentaenoyl-CoA + CoA + 2 H+ ⇌ acetyl-CoA + (7Z,10Z,13Z,16Z)-docosatetraenoyl-CoA  (peroxisome)
   Genes: ACAA1
   Evidence: PMID 11734209

104. Beta Oxidation of Long Chain Fatty Acid, EC 4.2.1.74
   CoA + H2O + NAD+ + O2 + (7Z,10Z,13Z,16Z)-docosatetraenoyl-CoA → acetyl-CoA + arachidonyl-CoA + H+ + H2O2 + NADH  (peroxisome)
   Genes: ACAA1 or EHHADH or HSD17B4 or ACOX1

105. Palmitoyl Coenzyme A:L-Carnitine O-Palmitoyltransferase, EC 2.3.1.21
   arachidonyl-CoA + L-carnitine → CoA + arachidonyl-carnitine  (peroxisome)
   Genes: CPT1A or CPT2
   Evidence: PMID 1735445, 1988962, 2355017, 6361812, 7892212

106. Fatty Acid Beta Oxidation (C10Dc->C8Dc)
   CoA + H2O + NAD+ + O2 + Sebacoyl Coenzyme A → acetyl-CoA + H+ + H2O2 + NADH + Suberyl Coenzyme A  (peroxisome)
   Genes: ACAA1 or EHHADH or HSD17B4 or ACOX1
   Evidence: PMID 15060085, 9827430

107. Fatty Acid Beta Oxidation (C8Dc->C6Dc), Peroxisomal
   CoA + H2O + NAD+ + O2 + Suberyl Coenzyme A → acetyl-CoA + H+ + H2O2 + NADH + Adipoyl Coenzyme A  (peroxisome)
   Genes: ACAA1 or EHHADH or HSD17B4 or ACOX1
   Evidence: PMID 15060085, 9827430

108. Production of Adipoyl Carnitine
   L-carnitine + Adipoyl Coenzyme A ⇌ CoA + Adipoyl Carnitine  (peroxisome)
   Genes: CROT
   Evidence: PMID 15060085, 20560540

109. Transport of Adipoyl Carnitine into Cytosol
   Adipoyl Carnitine [peroxisome] ⇌ Adipoyl Carnitine [cytosol]
   Genes: SLC25A20

110. Production of Adipoylcarnitine
   L-carnitine + Adipoyl Coenzyme A ⇌ CoA + Adipoyl Carnitine  (cytosol)
   Genes: CPT1A or CPT1C or CPT1B

111. Thioesterification of Adipoyl Coenzyme A for Release into Cytosol
   H2O + Adipoyl Coenzyme A → CoA + H+ + Adipic Acid  (peroxisome)
   Genes: ACOT8
   Evidence: PMID 15007068, 18538142

112. Fatty Acid Beta Oxidation (C6Dc->C4Dc), Peroxisomal
   CoA + H2O + NAD+ + O2 + Adipoyl Coenzyme A → acetyl-CoA + H+ + H2O2 + NADH + succinyl-CoA  (peroxisome)
   Genes: ACAA1 or EHHADH or HSD17B4 or ACOX1
   Evidence: PMID 15060085, 9827430

113. Production of Succinyl Carnitine
   L-carnitine + succinyl-CoA ⇌ CoA + Succinyl Carnitine  (peroxisome)
   Genes: CROT
   Evidence: PMID 15060085, 20560540

114. Transport of Succinyl Carnitine into Cytosol
   Succinyl Carnitine [peroxisome] ⇌ Succinyl Carnitine [cytosol]
   Genes: SLC25A20

115. Succ->C4Dcc
   L-carnitine + succinyl-CoA ⇌ CoA + Succinyl Carnitine  (cytosol)
   Genes: CPT1A or CPT1C or CPT1B
   Evidence: PMID 15060085

116. Thioesterification of Succinyl Coenzyme A for Release into Cytosol, EC 3.1.2.3
   H2O + succinyl-CoA → CoA + H+ + succinate  (peroxisome)
   Genes: ACOT8 or ACOT4
   Evidence: PMID 15007068, 18538142

117. Formation of 3-Hydroxy-Adipoyl Coa, EC 1.3.3.6, 4.2.1.17
   H2O + O2 + Adipoyl Coenzyme A → H2O2 + 3-Hydroxy-Adipoyl Coenzyme A  (peroxisome)
   Genes: ECH1 or EHHADH or ACOX1
   Evidence: PMID 2739576

118. Thioesterification of Suberyl Coenzyme A for Release into Cytosol
   H2O + Suberyl Coenzyme A → CoA + H+ + Suberic Acid  (peroxisome)
   Genes: ACOT8
   Evidence: PMID 15007068, 18538142

119. Production of Suberyl Carnitine
   L-carnitine + Suberyl Coenzyme A ⇌ CoA + Suberyl Carnitine  (peroxisome)
   Genes: CROT
   Evidence: PMID 15060085, 20560540

120. Transport of Suberyl Carnitine into Cytosol
   Suberyl Carnitine [peroxisome] ⇌ Suberyl Carnitine [cytosol]
   Genes: SLC25A20

121. Production of Suberylcarnitine
   L-carnitine + Suberyl Coenzyme A ⇌ CoA + Suberyl Carnitine  (cytosol)
   Genes: CPT1A or CPT1C or CPT1B

122. Formation of 3-Hydoxy-Suberyl Coa, EC 1.3.3.6, 4.2.1.17
   H2O + O2 + Suberyl Coenzyme A → H2O2 + 3-Hydoxy-Suberyl Coenzyme A  (peroxisome)
   Genes: ECH1 or EHHADH or ACOX1

123. Production of Sebacoyl Carnitine
   L-carnitine + Sebacoyl Coenzyme A ⇌ CoA + Sebacoyl Carnitine  (peroxisome)
   Genes: CROT
   Evidence: PMID 15060085, 20560540

124. Transport of Sebacoyl Carnitine into Cytosol
   Sebacoyl Carnitine [peroxisome] ⇌ Sebacoyl Carnitine [cytosol]
   Genes: SLC25A20

125. Production of Sebacoylcarnitine
   L-carnitine + Sebacoyl Coenzyme A ⇌ CoA + Sebacoyl Carnitine  (cytosol)
   Genes: CPT1A or CPT1C or CPT1B
   Evidence: PMID 20173117

126. Thioesterification of Sebacoylcoa for Release into Cytosol
   H2O + Sebacoyl Coenzyme A → CoA + H+ + Sebacicacid  (peroxisome)
   Genes: ACOT8
   Evidence: PMID 15007068, 18538142

127. Formation of 3-Hydroxy-Sebacoyl Coa, EC 1.3.3.6, 4.2.1.17
   H2O + O2 + Sebacoyl Coenzyme A → H2O2 + 3-Hydroxy-Sebacoyl Coenzyme A  (peroxisome)
   Genes: ECH1 or EHHADH or ACOX1
   Evidence: PMID 8295400, 14708889, 1444166

128. Production of Dodecanedioyl Carnitine
   L-carnitine + Dodecanedioyl Coenzyme A ⇌ CoA + Dodecanedioyl Carnitine  (peroxisome)
   Genes: CROT
   Evidence: PMID 15060085, 20560540

129. Transport of Dodecanedioyl Carnitine into Cytosol
   Dodecanedioyl Carnitine [peroxisome] ⇌ Dodecanedioyl Carnitine [cytosol]
   Genes: SLC25A20

130. Formation of Dodecanedioyl Carnitine
   L-carnitine + Dodecanedioyl Coenzyme A ⇌ CoA + Dodecanedioyl Carnitine  (cytosol)
   Genes: CPT1A or CPT1C or CPT1B

131. Beta Oxidation of Long Chain Fatty Acid (Odd Chain), EC 1.3.99.3
   7 CoA + 7 FAD + 7 H2O + heptadecanoyl-CoA + 7 NAD+ → 7 acetyl-CoA + 7 FADH2 + 7 H+ + 7 NADH + propanoyl-CoA  (mitochondria)
   Genes: ACADM
   Evidence: PMID 2565344

132. Beta Oxidation of Fatty Acid, EC 4.2.1.74
   5 CoA + 3 FAD + 5 H2O + linoleoyl-CoA + 5 NAD+ → 5 acetyl-CoA + 3 FADH2 + 5 H+ + 5 NADH + octanoyl-CoA  (mitochondria)
   Genes: ACADM or ACADS

133. Beta Oxidation of Fatty Acid, EC 4.2.1.74
   (6Z,9Z)-octadecadienoyl-CoA + 5 CoA + 3 FAD + 5 H2O + 5 NAD+ → 5 acetyl-CoA + 3 FADH2 + 5 H+ + 5 NADH + octanoyl-CoA  (mitochondria)
   Genes: ACADM or ACADS

134. Beta Oxidation of Long Chain Fatty Acid, EC 4.2.1.74
   CoA + eicosanoyl-CoA + FAD + H2O + NAD+ → acetyl-CoA + FADH2 + H+ + NADH + stearoyl-CoA  (mitochondria)
   Genes: ACADM or ACADS

135. Beta Oxidation of Long Chain Fatty Acid, EC 1.3.99.3
   CoA + FAD + H2O + NAD+ + stearoyl-CoA → acetyl-CoA + FADH2 + H+ + NADH + palmitoyl-CoA  (mitochondria)
   Genes: ACADM or ACADS
   Evidence: PMID 2565344, 3035565

136. Beta Oxidation of Long Chain Fatty Acid, EC 1.3.99.3
   7 CoA + 7 FAD + 7 H2O + 7 NAD+ + palmitoyl-CoA → 8 acetyl-CoA + 7 FADH2 + 7 H+ + 7 NADH  (mitochondria)
   Genes: ACADM or ACADS
   Evidence: PMID 2565344, 3035565

137. Beta Oxidation of Long Chain Fatty Acid, EC 4.2.1.74
   4 CoA + 4 FAD + 4 H2O + 4 NAD+ + palmitoyl-CoA → 4 acetyl-CoA + 4 FADH2 + 4 H+ + 4 NADH + octanoyl-CoA  (mitochondria)
   Genes: ACADM or ACADS

138. Palmitoyl Coenzyme A:Oxygen 2-Oxidoreductase, EC 1.3.99.3
   palmitoyl-CoA + ubiquinone → (2E)-hexadecenoyl-CoA + ubiquinol  (mitochondria)
   Genes: ACADVL or ACOX3 or ACADL or ACADM or ACOX1
   Evidence: PMID 17603022, 1774065, 3597357, 6240978, 7876265

139. Fatty Acid Beta Oxidation (C16->C14), Mitochondrial
   CoA + FAD + H2O + NAD+ + palmitoyl-CoA → acetyl-CoA + FADH2 + H+ + myristoyl-CoA + NADH  (mitochondria)
   Genes: ACADVL or HADHA or HADHB
   Evidence: PMID 20195903, 20490924

140. Fatty Acid Beta Oxidation (C16->C16Oh), Mitochondrial
   FAD + H2O + palmitoyl-CoA → FADH2 + 3-Hydroxyhexadecanoyl Coenzyme A  (mitochondria)
   Genes: ACADVL or HADHA
   Evidence: PMID 9510849

141. Transport of 3-Hydroxyhexadecanoylcoa from Mitochondria into the Cytosol
   3-Hydroxyhexadecanoyl Coenzyme A [mitochondria] ⇌ 3-Hydroxyhexadecanoyl Coenzyme A [cytosol]
   Genes: DBI
   Evidence: PMID 20511713, 11859412, 16908521, 8001684

Subsystem: Fatty acid oxidation